One subsystem of bin_51_operams (gzampieri/coco_paper), a genome-scale metabolic model of an organism or community that the file does not name: 6 reactions and 14 genes.
The model file names no subsystems; reactions are grouped by the subsystem or pathway that their identifiers have in BiGG, VMH, KEGG or MetaCyc, so a group may be only a fragment of its pathway.

1. ATP synthase (four protons for one ATP) (periplasm), EC 3.6.3.14
   ADP [cytosol] + Phosphate [cytosol] + 4 H+ [periplasm] -> ATP [cytosol] + 3 H+ [cytosol] + H2O [cytosol]
   Genes: bin_51_operams__14_6 or bin_51_operams__4_69 or (bin_51_operams__4_68 and bin_51_operams__4_71 and bin_51_operams__4_73)

2. Calcium transport via ABC system, EC 3.6.3.8
   ATP [cytosol] + H2O [cytosol] + Calcium [extracellular space] -> ADP [cytosol] + Calcium [cytosol] + H+ [cytosol] + Phosphate [cytosol]
   Genes: bin_51_operams__2_82

3. NADH dehydrogenase (menaquinone-8 & 0 protons)
   H+ + Menaquinone 8 + NADH -> Menaquinol 8 + NAD+  (cytosol)
   Genes: bin_51_operams__10_29 and bin_51_operams__1_118

4. NADH dehydrogenase (menaquinone-8 & 3 protons) (periplasm), EC 1.6.5.3
   4 H+ [cytosol] + Menaquinone 8 [cytosol] + NADH [cytosol] -> Menaquinol 8 [cytosol] + NAD+ [cytosol] + 3 H+ [periplasm]
   Genes: bin_51_operams__10_8

5. NADH dehydrogenase (menaquinone-8 & 2 protons), EC 1.6.5.3
   3 H+ [cytosol] + Menaquinone 8 [cytosol] + NADH [cytosol] -> Menaquinol 8 [cytosol] + NAD+ [cytosol] + 2 H+ [extracellular space]
   Genes: bin_51_operams__10_29 and bin_51_operams__1_118

6. Thioredoxin reductase (NADPH), EC 1.8.1.9
   H+ + NADPH + Oxidized thioredoxin -> NADP+ + Reduced thioredoxin  (cytosol)
   Genes: bin_51_operams__1_200 or bin_51_operams__8_21 or bin_51_operams__8_50 or bin_51_operams__9_13 or bin_51_operams__9_14

Genes: bin_51_operams__14_6, bin_51_operams__4_69, bin_51_operams__4_68, bin_51_operams__4_71, bin_51_operams__4_73, bin_51_operams__2_82, bin_51_operams__10_29, bin_51_operams__1_118, bin_51_operams__10_8, bin_51_operams__1_200, bin_51_operams__8_21, bin_51_operams__8_50, bin_51_operams__9_13, bin_51_operams__9_14

Subsystem: Oxidative Phosphorylation